EMBL GEMs Acinetobacter johnsonii XBB1: 4 hydroxyphenylacetate catabolism
Organism: Acinetobacter johnsonii XBB1
5 reactions and 2 genes.
The model file names no subsystems; reactions are grouped by the subsystem or pathway that their identifiers have in BiGG, VMH, KEGG or MetaCyc, so a group may be only a fragment of its pathway.

1. 4 hydroxyphenylacetate 3 monooxygenase nadh, EC 1.14.14.9
   H+ + NADH + O2 + 4-Hydroxyphenylacetate -> H2O + NAD+ + 3-4-Dihydroxyphenylacetate  (cytosol)
   Genes: WP_058951886.1

2. 3 4 dihydroxyphenylacetate 2 3 dioxygenase, EC 1.13.11.15
   O2 + 3-4-Dihydroxyphenylacetate -> H+ + 2-Hydroxy-5-carboxymethylmuconate-Semialdehyde  (cytosol)

3. 4 carboxy 2 hydroxymuconate 6 semialdehyde dehydrogenase, EC 1.2.1.60
   H2O + NAD+ + 2-Hydroxy-5-carboxymethylmuconate-Semialdehyde -> 2 H+ + NADH + 5-Carboxymethyl-2-hydroxymuconate  (cytosol)

4. 5 carboxymethyl 2 hydroxymuconate delta isomerase, EC 5.3.3.10
   5-Carboxymethyl-2-hydroxymuconate -> 5-Carboxy-2-oxohept-3-enedioate  (cytosol)

5. 5 carboxy 2 oxohept 3 enedioate decarboxylation
   H+ + 5-Carboxy-2-oxohept-3-enedioate -> CO2 + 2-Hydroxyhepta-2-4-dienedioate  (cytosol)
   Genes: WP_010327579.1